Cardiolipin Biosynthesis CL(i-12:0/13:0/i-15:0/21:0) (SMP0670076)

Organism: Rattus norvegicus
Category: Metabolite Pathway / Metabolic
Propagated by homology from SMP0228195

Summary:
Cardiolipin (CL) is an important component of the inner mitochondrial membrane where it constitutes about 20% of the total lipid composition. It is essential for the optimal function of numerous enzymes that are involved in mitochondrial energy metabolism (Wikipedia). Cardiolipin biosynthesis occurs mainly in the mitochondria, but there also exists an alternative synthesis route for CDP-diacylglycerol that takes place in the endoplasmic reticulum. This second route may supplement this pathway. All membrane-localized enzymes are coloured dark green in the image. First, dihydroxyacetone phosphate (or glycerone phosphate) from glycolysis is used by the cytosolic enzyme glycerol-3-phosphate dehydrogenase [NAD(+)] to synthesize sn-glycerol 3-phosphate. Second, the mitochondrial outer membrane enzyme glycerol-3-phosphate acyltransferase esterifies an acyl-group to the sn-1 position of sn-glycerol 3-phosphate to form 1-acyl-sn-glycerol 3-phosphate (lysophosphatidic acid or LPA). Third, the enzyme 1-acyl-sn-glycerol-3-phosphate acyltransferase converts LPA into phosphatidic acid (PA or 1,2-diacyl-sn-glycerol 3-phosphate) by esterifying an acyl-group to the sn-2 position of the glycerol backbone. PA is then transferred to the inner mitochondrial membrane to continue cardiolipin synthesis. Fourth, magnesium-dependent phosphatidate cytidylyltransferase catalyzes the conversion of PA into CDP-diacylglycerol. Fifth, CDP-diacylglycerol--glycerol-3-phosphate 3-phosphatidyltransferase synthesizes phosphatidylglycerophosphate (PGP). Sixth, phosphatidylglycerophosphatase and protein-tyrosine phosphatase dephosphorylates PGP to form phosphatidylglycerol (PG). Last, cardiolipin synthase catalyzes the synthesis of cardiolipin by transferring a phosphatidyl group from a second CDP-diacylglycerol to PG. It requires a divalent metal cation cofactor.

References:
PMID 15057822, PMID 22673903, PMID 15489334, PMID 15632090